2702.104 (emmamglass/bacterialvaginosis_interactions): Glyoxylate and dicarboxylate metabolism
Organism: Gardnerella vaginalis
3 reactions and 4 genes.
The model file names no subsystems; reactions are grouped by the subsystem or pathway that their identifiers have in BiGG, VMH, KEGG or MetaCyc, so a group may be only a fragment of its pathway.
The model names genes by KEGG entries, such as gvh:HMPREF9231_0868. These are probably homologs, not this organism's own genes.

1. 1,2-Ethanediol:Nad+ Oxidoreductase (rxn01305_c), EC 1.1.1.77
   1,2-Ethanediol + NAD <=> Glycolaldehyde + NADH + H+  (cytosol)
   Genes: gvh:HMPREF9231_0868

2. Phosphoglycolate Phosphatase, Glyoxysomal (rxn35247_c), EC 3.1.3.18
   2-Phosphoglycolate + H2O => Glycolate + Phosphate  (cytosol)
   Genes: gvh:HMPREF9231_0751 or cgy:CGLY_10085

3. Formyltetrahydrofolate Hydrolase (rxn32194_c), EC 3.5.1.10
   H2O + 10-Formyltetrahydrofolate <=> Formate + H+ + Tetrahydrofolate  (cytosol)
   Genes: hae:halTADL_3051

Genes: gvh:HMPREF9231_0868, gvh:HMPREF9231_0751, cgy:CGLY_10085, hae:halTADL_3051